Murein Biosynthesis in Escherichia coli str. K-12 substr. MG1655
Subsystem of Saccha (anicetdji/metabolic-modelling), a genome-scale metabolic model of Escherichia coli str. K-12 substr. MG1655. It holds 15 reactions and 19 genes.
The model file names no subsystems; reactions are grouped by the subsystem or pathway that their identifiers have in BiGG, VMH, KEGG or MetaCyc, so a group may be only a fragment of its pathway.

- 2 Undecaprenyl-diphospho-N-acetylmuramoyl-(N-acetylglucosamine)-L-ala-D-glu-meso-2,6-diaminopimeloyl-D-ala-D-ala [cytosol] → 2 H+ [cytosol] + Two linked disacharide pentapeptide murein units (uncrosslinked, middle of chain) [periplasm] + 2 Undecaprenyl diphosphate [cytosol]. Murein polymerizing transglycosylase, encoded by (murJ [b1069] and ftsW [b0089] and mtgA [b3208]) or (mrcA [b3396] and murJ [b1069] and ftsW [b0089]) or (pbpC [b2519] and murJ [b1069] and ftsW [b0089]) or (mrcB [b0149] and murJ [b1069] and ftsW [b0089]).
- Two linked disacharide pentapeptide murein units (uncrosslinked, middle of chain) → D-Alanine + Two disacharide linked murein units, pentapeptide crosslinked tetrapeptide (A2pm->D-ala) (middle of chain) in the periplasm. Murein crosslinking transpeptidase 1A:(A2pm->D-ala) (periplasm), encoded by (mrdA [b0635] and ftsI [b0084] and mrcA [b3396]) or (mrdA [b0635] and ftsI [b0084] and mrcB [b0149]).
- H2O + Two disacharide linked murein units, pentapeptide crosslinked tetrapeptide (A2pm->D-ala) (middle of chain) → D-Alanine + Two disacharide linked murein units, tetrapeptide corsslinked tetrapeptide (A2pm->D-ala) (middle of chain) in the periplasm. Murein D,D-carboxypeptidase (murein5px4p) (periplasm) (EC 3.4.16.4), encoded by dacA [b0632] or dacB [b3182] or dacC [b0839] or dacD [b2010] or ampH [b0376] or yfeW [b2430].
- H2O + Two disacharide linked murein units, pentapeptide crosslinked tetrapeptide (A2pm->D-ala) (middle of chain) → D-Alanyl-D-alanine + Two disacharide linked murein units, tripeptide crosslinked tetrapeptide (A2pm->D-ala) (middle of chain) in the periplasm. Murein L,D-carboxypeptidase (murein5px4p) (periplasm) (EC 3.4.17.13), encoded by ldtD [b0925] or ldtA [b1990] or ldtC [b1113] or ldtE [b1678] or ldtB [b0819].
- Two linked disacharide pentapeptide murein units (uncrosslinked, middle of chain) → D-Alanyl-D-alanine + Two disacharide linked murein units, pentapeptide corsslinked tripeptide (A2pm->A2pm) (middle of chain) in the periplasm. Murein crosslinking transpeptidase 1B:(A2pm->A2pm) (periplasm), encoded by ldtE [b1678] or ldtD [b0925].
- H2O + Two disacharide linked murein units, pentapeptide corsslinked tripeptide (A2pm->A2pm) (middle of chain) → D-Alanyl-D-alanine + Two disacharide linked murein units, tripeptide crosslinked tripeptide (A2pm->A2pm) (middle of chain) in the periplasm. Murein L,D-carboxypeptidase (murein5px3p) (periplasm) (EC 3.4.17.13), encoded by ldtD [b0925] or ldtA [b1990] or ldtC [b1113] or ldtE [b1678] or ldtB [b0819].
- H2O + Two linked disacharide pentapeptide murein units (uncrosslinked, middle of chain) → D-Alanine + Two linked disacharide pentapeptide and tetrapeptide murein units (uncrosslinked, middle of chain) in the periplasm. Murein D,D-carboxypeptidase (murein5p5p) (periplasm) (EC 3.4.16.4), encoded by dacA [b0632] or dacB [b3182] or dacC [b0839] or dacD [b2010] or yfeW [b2430] or ampH [b0376].
- H2O + Two linked disacharide pentapeptide and tetrapeptide murein units (uncrosslinked, middle of chain) → D-Alanine + Two linked disacharide tetrapeptide murein units (uncrosslinked, middle of chain) in the periplasm. Murein D,D-carboxypeptidase (murein5p4p) (periplasm) (EC 3.4.16.4), encoded by dacA [b0632] or dacB [b3182] or dacC [b0839] or dacD [b2010] or yfeW [b2430] or ampH [b0376].
- H2O + Two linked disacharide tetrapeptide murein units (uncrosslinked, middle of chain) → D-Alanine + Two linked disacharide tetrapeptide and tripeptide murein units (uncrosslinked, middle of chain) in the periplasm. Murein L,D-carboxypeptidase (murein4p4p) (periplasm) (EC 3.4.17.13), encoded by ldtD [b0925] or ldtA [b1990] or ldtC [b1113] or ldtE [b1678] or ldtB [b0819].
- H2O + Two linked disacharide tetrapeptide and tripeptide murein units (uncrosslinked, middle of chain) → D-Alanine + Two linked disacharide tripeptide murein units (uncrosslinked, middle of chain) in the periplasm. Murein L,D-carboxypeptidase (murein4p3p) (periplasm) (EC 3.4.17.13), encoded by ldtC [b1113] or ldtB [b0819] or ldtA [b1990] or ldtE [b1678] or ldtD [b0925].
- H2O + Two linked disacharide pentapeptide murein units (uncrosslinked, middle of chain) → D-Alanyl-D-alanine + Two linked disacharide pentapeptide and tripeptide murein units (uncrosslinked, middle of chain) in the periplasm. Murein L,D-carboxypeptidase (murein5p5p) (periplasm) (EC 3.4.17.13), encoded by ldtC [b1113] or ldtE [b1678] or ldtB [b0819] or ldtD [b0925] or ldtA [b1990].
- H2O + Two linked disacharide pentapeptide and tripeptide murein units (uncrosslinked, middle of chain) → D-Alanine + Two linked disacharide tetrapeptide and tripeptide murein units (uncrosslinked, middle of chain) in the periplasm. Murein D,D-carboxypeptidase (murein5p3p) (periplasm) (EC 3.4.16.4), encoded by dacA [b0632] or dacB [b3182] or dacC [b0839] or dacD [b2010] or yfeW [b2430] or ampH [b0376].
- Two linked disacharide pentapeptide murein units (uncrosslinked, middle of chain) [periplasm] + Undecaprenyl-diphospho-N-acetylmuramoyl-(N-acetylglucosamine)-L-ala-D-glu-meso-2,6-diaminopimeloyl-D-ala-D-ala [cytosol] → H+ [cytosol] + Three linked disacharide pentapeptide murein units (uncrosslinked, middle of chain) [periplasm] + Undecaprenyl diphosphate [cytosol]. Murein polymerizing transglycosylase 2 (three linked units), encoded by (mrcB [b0149] and murJ [b1069] and ftsW [b0089]) or (murJ [b1069] and ftsW [b0089] and mtgA [b3208]) or (mrcA [b3396] and murJ [b1069] and ftsW [b0089]) or (pbpC [b2519] and murJ [b1069] and ftsW [b0089]).
- Three linked disacharide pentapeptide murein units (uncrosslinked, middle of chain) → 2 D-Alanine + Three disacharide linked murein units (pentapeptide crosslinked tetrapeptide (A2pm->D-ala) tetrapeptide corsslinked tetrapeptide (A2pm->D-ala)) (middle of chain) in the periplasm. Murein crosslinking transpeptidase 1A:(A2pm->D-ala) (periplasm), encoded by (mrdA [b0635] and ftsI [b0084] and mrcA [b3396]) or (mrdA [b0635] and ftsI [b0084] and mrcB [b0149]).
- H2O + Three disacharide linked murein units (pentapeptide crosslinked tetrapeptide (A2pm->D-ala) tetrapeptide corsslinked tetrapeptide (A2pm->D-ala)) (middle of chain) → D-Alanine + Three disacharide linked murein units (tetrapeptide crosslinked tetrapeptide (A2pm->D-ala) & tetrapeptide corsslinked tetrapeptide (A2pm->D-ala)) (middle of chain) in the periplasm. Murein D,D-carboxypeptidase (murein5px4px4p) (periplasm) (EC 3.4.16.4), encoded by dacA [b0632] or dacB [b3182] or dacC [b0839] or dacD [b2010] or yfeW [b2430] or ampH [b0376].

Genes: mrdA, ftsI, mrcA, mrcB, ldtE, ldtD, dacA, dacB, dacC, dacD, ampH, yfeW, ldtA, ldtC, ldtB, murJ, ftsW, mtgA, pbpC